reductive glycine pathway of autotrophic CO2 fixation in Ectocarpus
Subsystem of 16bestgem Ectocarpus sp7, a genome-scale metabolic model of Ectocarpus. It holds 6 reactions and 18 genes.

reaction | equation | compartment | EC | gene rule | PMID
Acetate:CoA ligase (AMP-forming) | CoA + acetate + ATP ⇌ acetyl-CoA + diphosphate + AMP | cytosol | - | (Ec_01_001560_1) or (Ec_21_006210_1) or (Ec_04_001280_1) or (Ec_00_010980_1 and Ec_07_006170_1 and Ec_07_006170_2) | -
ATP:acetate phosphotransferase | ATP + acetate ⇌ ADP + acetyl phosphate | cytosol | - | (Ec_27_003070_1) or (Ec_27_003070_2) | -
Formate:tetrahydrofolate ligase (ADP-forming) | a tetrahydrofolate + ATP + formate → an N10-formyltetrahydrofolate + ADP + phosphate | cytosol | - | (Ec_25_001900_1) or (Ec_14_004070_1) or (Ec_01_009540_1) or (Ec_12_001800_1) or (Ec_01_009540_1 and Ec_25_001900_1) or (Ec_15_001370_1) | -
5,10-Methenyltetrahydrofolate 5-hydrolase(decyclizing) | a 5,10-methenyltetrahydrofolate + H2O ⇌ an N10-formyltetrahydrofolate + H+ | cytosol | - | (Ec_25_001900_1) or (Ec_14_004070_1) or (Ec_01_009540_1) or (Ec_12_001800_1) or (Ec_15_001370_1) | -
glycine synthase | glycine + a tetrahydrofolate + NAD+ ⇌ a 5,10-methylenetetrahydrofolate + ammonium + CO2 + NADH | cytosol | - | (Ec_24_000970_1) or (Ec_07_004120_1) or (Ec_07_004110_1) or (Ec_23_004150_1) | -
5,10-methylenetetrahydrofolate:NADP+ oxidoreductase | a 5,10-methylenetetrahydrofolate + NADP+ ⇌ a 5,10-methenyltetrahydrofolate + NADPH | cytosol | - | (Ec_01_009540_1) or (Ec_25_001900_1) or (Ec_14_004070_1) or (Ec_15_001370_1) or (Ec_07_007470_1) or (Ec_12_001800_1) | -

Genes: Ec_01_001560_1, Ec_21_006210_1, Ec_04_001280_1, Ec_00_010980_1, Ec_07_006170_1, Ec_07_006170_2, Ec_27_003070_1, Ec_27_003070_2, Ec_25_001900_1, Ec_14_004070_1, Ec_01_009540_1, Ec_12_001800_1, Ec_15_001370_1, Ec_24_000970_1, Ec_07_004120_1, Ec_07_004110_1, Ec_23_004150_1, Ec_07_007470_1